Histidine metabolism in Pseudomonas nitroreducens NBRC 12694
Subsystem of EMBL GEMs Pseudomonas nitroreducens NBRC 12694, a genome-scale metabolic model of Pseudomonas nitroreducens NBRC 12694. It holds 16 reactions and 20 genes.
The model file names no subsystems; reactions are grouped by the subsystem or pathway that their identifiers have in BiGG, VMH, KEGG or MetaCyc, so a group may be only a fragment of its pathway.

1. Phosphoribosylpyrophosphate synthetase, EC 2.7.6.1
   ATP + Alpha-D-Ribose 5-phosphate <-> AMP + H+ + 5-Phospho-alpha-D-ribose 1-diphosphate  (cytosol)
   Genes: GJV37_RS00120

2. ATP phosphoribosyltransferase, EC 2.4.2.17
   ATP + 5-Phospho-alpha-D-ribose 1-diphosphate -> Diphosphate + 1-(5-Phosphoribosyl)-ATP  (cytosol)
   Genes: hisG

3. Phosphoribosyl-ATP pyrophosphatase, EC 3.6.1.31
   H2O + 1-(5-Phosphoribosyl)-ATP -> H+ + Diphosphate + 1-(5-Phosphoribosyl)-AMP  (cytosol)
   Genes: WP_024766216.1

4. Phosphoribosyl-AMP cyclohydrolase, EC 3.5.4.19
   H2O + 1-(5-Phosphoribosyl)-AMP -> 1-(5-Phosphoribosyl)-5-[(5-phosphoribosylamino)methylideneamino]imidazole-4-carboxamide  (cytosol)
   Genes: hisI

5. 1-(5-phosphoribosyl)-5-[(5-phosphoribosylamino)methylideneamino)imidazole-4-carboxamide isomerase, EC 5.3.1.16
   1-(5-Phosphoribosyl)-5-[(5-phosphoribosylamino)methylideneamino]imidazole-4-carboxamide <-> 5-[(5-phospho-1-deoxyribulos-1-ylamino)methylideneamino]-1-(5-phosphoribosyl)imidazole-4-carboxamide  (cytosol)
   Genes: hisA

6. Imidazole-glycerol-3-phosphate synthase, EC 4.1.3.-
   L-Glutamine + 5-[(5-phospho-1-deoxyribulos-1-ylamino)methylideneamino]-1-(5-phosphoribosyl)imidazole-4-carboxamide -> 5-Amino-1-(5-Phospho-D-ribosyl)imidazole-4-carboxamide + D-erythro-1-(Imidazol-4-yl)glycerol 3-phosphate + L-Glutamate + H+  (cytosol)
   Genes: hisH and hisF

7. Imidazoleglycerol-phosphate dehydratase, EC 4.2.1.19
   D-erythro-1-(Imidazol-4-yl)glycerol 3-phosphate -> H2O + 3-(Imidazol-4-yl)-2-oxopropyl phosphate  (cytosol)
   Genes: hisB

8. Histidinol-phosphate transaminase, EC 2.6.1.9
   L-Glutamate + 3-(Imidazol-4-yl)-2-oxopropyl phosphate -> 2-Oxoglutarate + L-Histidinol phosphate  (cytosol)
   Genes: hisC

9. Histidinol-phosphatase, EC 3.1.3.15
   H2O + L-Histidinol phosphate -> L-Histidinol + Phosphate  (cytosol)
   Genes: WP_084358489.1 or WP_084358965.1

10. Histidinol dehydrogenase, EC 1.1.1.23
   H2O + L-Histidinol + 2 NAD+ -> 3 H+ + L-Histidine + 2 NADH  (cytosol)
   Genes: WP_084358262.1 or WP_084358830.1

11. Histidase r, EC 4.3.1.3
   L-Histidine -> Ammonium + Urocanate  (cytosol)
   Genes: WP_065086476.1 or WP_084358672.1

12. Urocanase, EC 4.2.1.49
   H2O + Urocanate -> 4-Imidazolone-5-propanoate  (cytosol)
   Genes: WP_084359846.1

13. Imidazolonepropionase, EC 3.5.2.7
   H2O + 4-Imidazolone-5-propanoate -> H+ + N-Formimidoyl-L-glutamate  (cytosol)
   Genes: WP_084357703.1 or WP_084358671.1

14. Formimidoylglutamase, EC 3.5.3.8
   H+ + H2O + N-Formimidoyl-L-glutamate -> L-Glutamate + Formamide  (cytosol)

15. FORGLUIH, EC 3.5.3.13
   2 H+ + H2O + N-Formimidoyl-L-glutamate -> Ammonia + N-Formyl-L-glutamate  (cytosol)
   Genes: WP_024766666.1

16. N-Formyl-L-glutamate amidohydrolase, EC 3.5.1.68
   H2O + N-Formyl-L-glutamate -> Formate + L-Glutamate + 2 H+  (cytosol)
   Genes: hutG